A KEGG organism pathway
Organism: Pantoea ananatis LMG 20103 (Prokaryotes > Bacteria > Enterobacteria > Pantoea)
Projected from a reference pathway through KEGG orthologs, so not all of it need apply to this organism.

Reaction sequence 1 (genes listed for only part of it)
Step 1: L-Glutamate => 4-Aminobutanoate. Reaction R00261. No gene is listed for this step.
Step 2: 4-Aminobutanoate <=> Succinate semialdehyde. 4-Aminobutanoate + 2-Oxoglutarate <=> Succinate semialdehyde + L-Glutamate (R01648, EC 2.6.1.19). Catalysed by 4-aminobutyrate aminotransferase: puuE (PANA_2648); 4-aminobutyrate aminotransferase / (S)-3-amino-2-methylpropionate transaminase / 5-aminovalerate transaminase: gabT (PANA_2404).
Step 3: Succinate semialdehyde => Succinate. Succinate semialdehyde + NAD+ + H2O <=> Succinate + NADH + H+ (R00713, EC 1.2.1.16, 1.2.1.24). Catalysed by succinate-semialdehyde dehydrogenase / glutarate-semialdehyde dehydrogenase: gabD (PANA_2416), ssdA (PANA_1408), gabD (PANA_3555); succinate-semialdehyde dehydrogenase: yneI (PANA_4185). Alternatively: Succinate semialdehyde + NADP+ + H2O <=> Succinate + NADPH + H+ (R00714, EC 1.2.1.16, 1.2.1.79). Catalysed by succinate-semialdehyde dehydrogenase / glutarate-semialdehyde dehydrogenase: gabD, ssdA; succinate-semialdehyde dehydrogenase: yneI.

Further reactions
* Succinate <=> Fumarate. Quinone + Succinate <=> Hydroquinone + Fumarate (R02164, EC 1.3.5.1). Catalysed by succinate dehydrogenase flavoprotein subunit: sdhA (PANA_1173); succinate dehydrogenase iron-sulfur subunit: sdhB (PANA_1174); succinate dehydrogenase cytochrome b subunit: sdhC (PANA_1171); succinate dehydrogenase membrane anchor subunit: sdhD (PANA_1172).
* (R)-Malate <=> Pyruvate. (R)-Malate + NAD+ <=> Pyruvate + CO2 + NADH + H+ (R00215, EC 1.1.1.83). Catalysed by tartrate dehydrogenase/decarboxylase / D-malate dehydrogenase: yeaU (PANA_0325).
* Pyruvate => Acetyl-CoA. Acetyl-CoA + Formate <=> CoA + Pyruvate (R00212, EC 2.3.1.54). Catalysed by formate C-acetyltransferase: pflB (PANA_1347).
* Pyruvate => (S)-2-Acetolactate. (S)-2-Acetolactate + CO2 <=> 2 Pyruvate (R00226, EC 2.2.1.6). Catalysed by acetolactate synthase I/II/III large subunit: budB (PANA_3969), ilvI (PANA_0707), ilvG (PANA_3829); acetolactate synthase I/III small subunit: ilvH (PANA_0708); acetolactate synthase II small subunit: ilvM (PANA_3828).
* (S)-2-Acetolactate => (R)-Acetoin. (S)-2-Acetolactate <=> (R)-Acetoin + CO2 (R02948, EC 4.1.1.5). Catalysed by acetolactate decarboxylase: budA (PANA_3968).
* (R)-Acetoin <=> (R,R)-Butane-2,3-diol. (R,R)-Butane-2,3-diol + NAD+ <=> (R)-Acetoin + NADH + H+ (R02946, EC 1.1.1.4). Catalysed by meso-butanediol dehydrogenase / (S,S)-butanediol dehydrogenase / diacetyl reductase: budC (PANA_3970), fabG (PANA_1671).
* Diacetyl => (R)-Acetoin. (R)-Acetoin + NAD+ <=> Diacetyl + NADH + H+ (R02855, EC 1.1.1.303). Catalysed by meso-butanediol dehydrogenase / (S,S)-butanediol dehydrogenase / diacetyl reductase: budC, fabG.
* Diacetyl => (S)-Acetoin. Diacetyl + NADH + H+ <=> (S)-Acetoin + NAD+ (R09078, EC 1.1.1.304). Catalysed by meso-butanediol dehydrogenase / (S,S)-butanediol dehydrogenase / diacetyl reductase: budC, fabG; meso-butanediol dehydrogenase / (S,S)-butanediol dehydrogenase / diacetyl reductase: yxbG (PANA_1749).
* (S)-Acetoin <=> (S,S)-Butane-2,3-diol. (S,S)-Butane-2,3-diol + NAD+ <=> (S)-Acetoin + NADH + H+ (R03707, EC 1.1.1.76). Catalysed by meso-butanediol dehydrogenase / (S,S)-butanediol dehydrogenase / diacetyl reductase: budC, fabG; meso-butanediol dehydrogenase / (S,S)-butanediol dehydrogenase / diacetyl reductase: yxbG.
* Butanal => Butanoyl-CoA. Butanal + CoA + NAD+ <=> Butanoyl-CoA + NADH + H+ (R01172, EC 1.2.1.10). Catalysed by acetaldehyde dehydrogenase / alcohol dehydrogenase: adhE (PANA_2089).
* Crotonoyl-CoA <=> (S)-3-Hydroxybutanoyl-CoA. (S)-3-Hydroxybutanoyl-CoA <=> Crotonoyl-CoA + H2O (R03026, EC 4.2.1.17). Catalysed by 3-hydroxyacyl-CoA dehydrogenase / enoyl-CoA hydratase / 3-hydroxybutyryl-CoA epimerase: fadJ (PANA_2693); 3-hydroxyacyl-CoA dehydrogenase / enoyl-CoA hydratase / 3-hydroxybutyryl-CoA epimerase / enoyl-CoA isomerase: fadB (PANA_0201).
* (S)-3-Hydroxybutanoyl-CoA <=> Acetoacetyl-CoA. (S)-3-Hydroxybutanoyl-CoA + NAD+ <=> Acetoacetyl-CoA + NADH + H+ (R01975, EC 1.1.1.35). Catalysed by 3-hydroxyacyl-CoA dehydrogenase / enoyl-CoA hydratase / 3-hydroxybutyryl-CoA epimerase: fadJ; 3-hydroxyacyl-CoA dehydrogenase / enoyl-CoA hydratase / 3-hydroxybutyryl-CoA epimerase / enoyl-CoA isomerase: fadB.
* (S)-3-Hydroxybutanoyl-CoA <=> (R)-3-Hydroxybutanoyl-CoA (R03276, EC 5.1.2.3). Catalysed by 3-hydroxyacyl-CoA dehydrogenase / enoyl-CoA hydratase / 3-hydroxybutyryl-CoA epimerase: fadJ; 3-hydroxyacyl-CoA dehydrogenase / enoyl-CoA hydratase / 3-hydroxybutyryl-CoA epimerase / enoyl-CoA isomerase: fadB.
* 4-Hydroxybutanoic acid <=> Succinate semialdehyde. 4-Hydroxybutanoic acid + NAD+ <=> Succinate semialdehyde + NADH + H+ (R01644, EC 1.1.1.61). Catalysed by 4-hydroxybutyrate dehydrogenase / sulfolactaldehyde 3-reductase: yihU (PANA_3497).
* meso-2,3-Butanediol <=> (R)-Acetoin. meso-2,3-Butanediol + NAD+ <=> (R)-Acetoin + NADH + H+ (R10505, EC 1.1.1.-). Catalysed by meso-butanediol dehydrogenase / (S,S)-butanediol dehydrogenase / diacetyl reductase: budC, fabG; meso-butanediol dehydrogenase / (S,S)-butanediol dehydrogenase / diacetyl reductase: yxbG.

Compounds on the reference map, across all species
Pyruvate; Acetyl-CoA; L-Glutamate; 2-Oxoglutarate; Succinate; Succinyl-CoA; Fumarate; Methanol; Butanoyl-CoA; Acetoacetate; Acetone; Succinate semialdehyde; Butanoic acid; Acetoacetyl-CoA; 4-Aminobutanoate; (S)-3-Hydroxy-3-methylglutaryl-CoA; (R)-Malate; Diacetyl; (R)-Acetoin; Crotonoyl-CoA; 4-Hydroxybutanoic acid; (R)-3-Hydroxybutanoate; (S)-3-Hydroxybutanoyl-CoA; Maleic acid; Butanal; (S)-Acetoin; Propan-2-ol; Vinylacetyl-CoA; Glutaconyl-1-CoA; Butanoylphosphate; 2-Hydroxyglutarate; (R,R)-Butane-2,3-diol; (S,S)-Butane-2,3-diol; 2-Hydroxyglutaryl-CoA; (R)-3-Hydroxybutanoyl-CoA; (R)-3-((R)-3-Hydroxybutanoyloxy)butanoate; (S)-2-Acetolactate; 1-Butanol; Poly-beta-hydroxybutyrate; 3-Butynoate; 3-Butyn-1-al; 3-Butyn-1-ol; 4-Hydroxybutyryl-CoA; Methyl acetate; meso-2,3-Butanediol; Propane; Butane

The pathway described above: Butanoate metabolism - Pantoea ananatis LMG 20103
KEGG pathway pam00650
Class: Metabolism > Carbohydrate metabolism

Related pathways
* Glycolysis / Gluconeogenesis; Citrate cycle (TCA cycle); Alanine, aspartate and glutamate metabolism; Arginine and proline metabolism; Pyruvate metabolism; Vitamin B6 metabolism
